Butanoate metabolism in Streptococcus mutans M230
Subsystem of AGORA2 Streptococcus mutans M230, a genome-scale metabolic model of Streptococcus mutans M230, version 2.01. It holds 5 reactions and 9 genes.

1. acetolactate decarboxylase, EC 4.1.1.5
   (S)-2-Acetolactate + H+ -> (R)-Acetoin + CO2  (cytosol)
   Genes: SMU108_RS06165 or budA

2. acetoin dehydrogenase complex, EC 2.3.1.190
   (R)-Acetoin + CoA + NAD+ <-> Acetaldehyde + Acetyl-CoA + H+ + NADH  (cytosol)
   Genes: SMU108_RS00695 and SMU108_RS00700 and SMU108_RS07745 and SMU108_RS00480

3. R R butanediol dehydrogenase, EC 1.1.1.4
   R R 2 3 Butanediol + NAD+ <-> (R)-Acetoin + H+ + NADH  (cytosol)
   Genes: SMU108_RS01110

4. acyl-CoA dehydrogenase (butanoyl-CoA), EC 1.3.8.1
   crotonoyl-CoA(4-) + H+ + NADH <-> Butanoyl-CoA + NAD+  (cytosol)
   Genes: SMU108_RS04220

5. succinate-semialdehyde dehydrogenase (NAD), reversible, EC 1.2.1.16, 1.2.1.24
   H2O + NAD+ + Succinic semialdehyde <-> 2 H+ + NADH + Succinate  (cytosol)
   Genes: SMU108_RS03925

Genes: SMU108_RS06165, budA, SMU108_RS04220, SMU108_RS00695, SMU108_RS00700, SMU108_RS07745, SMU108_RS00480, SMU108_RS01110, SMU108_RS03925